OCT_reduced_model_CF_WT_P2_Bio143 (LewisLabUCSD/iCHO3K): TRANSPORT, ENDOPLASMIC RETICULAR
Organism: an organism or community that the file does not name
68 reactions and 24 genes.

1. acetyl-coa transport (ACCOAtr)
   acetyl-coa [cytosol] ⇌ acetyl-coa [endoplasmic reticulum]
   Genes: Slc33a1

2. fatty acyl-CoA transport via diffusion (ARACHCOAtr)
   arachidyl coenzyme a [cytosol] ⇌ arachidyl coenzyme a [endoplasmic reticulum]
   Genes: Slc27a1 or Slc27a4 or Cd36

3. Asn-X-Ser/Thr transport (from ER to lysosome) (Asn_X_Ser_Thrtr)
   protein-linked asparagine residue (n-glycosylation site) [endoplasmic reticulum] ⇌ protein-linked asparagine residue (n-glycosylation site) [lysosome]

4. AMP/ATP transporter, endoplasmic reticulum (ATP2ter)
   atp c10h12n5o13p3 [cytosol] + amp c10h12n5o7p [endoplasmic reticulum] ⇌ amp c10h12n5o7p [cytosol] + atp c10h12n5o13p3 [endoplasmic reticulum]

5. carbamoyl phosphate transport, endoplasmic reticulum (CBPter)
   diphosphate [cytosol] + phosphate [cytosol] + carbamoyl phosphate [cytosol] ⇌ carbamoyl phosphate [endoplasmic reticulum] + phosphate [endoplasmic reticulum] + diphosphate [endoplasmic reticulum]

6. ceramide transport protein (CERT1rt)
   n-acylsphingosine [cytosol] ⇌ n-acylsphingosine [endoplasmic reticulum]
   Genes: Cert1

7. CO2 endoplasmic reticular transport via diffusion (CO2ter)
   co2 [cytosol] ⇌ co2 [endoplasmic reticulum]

8. EDRxns035
   (5z,9e,14z)-(8xi,11r,12s)-11,12-epoxy-8-hydroxyicosa-5,9,14-trienoate [endoplasmic reticulum] ⇌ (5z,9e,14z)-(8xi,11r,12s)-11,12-epoxy-8-hydroxyicosa-5,9,14-trienoate [extracellular space]
   Genes: Slc27a1

9. estradiol intracellular transport (ESTRADIOLtr)
   estradiol c [endoplasmic reticulum] ⇌ estradiol c [cytosol]

10. estrone intracellular transport (ESTRONEtr)
   estrone cytosol [endoplasmic reticulum] ⇌ estrone cytosol [cytosol]

11. FADH2 transporter, endoplasmic reticulum (FADH2tru)
   FADH2 [cytosol] → FADH2 [endoplasmic reticulum]

12. FAD transporter, endoplasmic reticulum (FADtru)
   FAD [endoplasmic reticulum] → FAD [cytosol]

13. FOR transporter, endoplasmic reticulum (FORtr)
   formate [cytosol] ⇌ formate [endoplasmic reticulum]

14. glucose 6-phosphate, inorganic phosphate antiport, endoplasmic reticular transport (G6Pt6er)
   phosphate [endoplasmic reticulum] + d-glucose 6-phosphate [cytosol] ⇌ phosphate [cytosol] + d-glucose 6-phosphate [endoplasmic reticulum]
   Genes: Slc37a1 or Slc37a4 or Slc37a2

15. glucuronate transport, endoplasmic reticulum (GLCURter)
   d-glucuronate [cytosol] → d-glucuronate [endoplasmic reticulum]

16. L-gulonate endoplasmic reticular export (GULNter)
   l-gulonate [endoplasmic reticulum] → l-gulonate [cytosol]

17. Carnitine O-Acetyltransferase (HMR_2824)
   CoA + Vaccenyl carnitine ⇌ cis-vaccenoyl CoA + l-carnitine  (endoplasmic reticulum)
   Genes: Crat

18. HMR_2823
   l-carnitine [cytosol] + Vaccenyl carnitine [endoplasmic reticulum] ⇌ l-carnitine [endoplasmic reticulum] + Vaccenyl carnitine [cytosol]
   Genes: LOC100755796

19. HMR_2839
   l-carnitine [cytosol] + eicosenoylcarnitine(9) [endoplasmic reticulum] ⇌ l-carnitine [endoplasmic reticulum] + eicosenoylcarnitine(9) [cytosol]
   Genes: LOC100755796

20. Carnitine O-Acetyltransferase (HMR_2840)
   11-cis-eicosenoyl-coa + l-carnitine ⇌ CoA + eicosenoylcarnitine(9)  (endoplasmic reticulum)
   Genes: Crat

21. HMR_2853
   l-carnitine [cytosol] + docosenoylcarnitine [endoplasmic reticulum] ⇌ l-carnitine [endoplasmic reticulum] + docosenoylcarnitine [cytosol]
   Genes: LOC100755796

22. Carnitine O-Acetyltransferase (HMR_2854)
   Docosenoyl-CoA + l-carnitine ⇌ CoA + docosenoylcarnitine  (endoplasmic reticulum)
   Genes: Crat

23. HMR 2857 (HMR_2857)
   l-carnitine [cytosol] + octadecatrienoylcarnitine [endoplasmic reticulum] ⇌ l-carnitine [endoplasmic reticulum] + octadecatrienoylcarnitine [cytosol]
   Genes: LOC100755796

24. Carnitine O-Acetyltransferase (HMR_2859)
   CoA + octadecatrienoylcarnitine ⇌ l-carnitine + (9Z,12Z,15Z-Octadecatrienoyl) coenzyme A  (endoplasmic reticulum)
   Genes: Crat

25. HMR 2861 (HMR_2861)
   l-carnitine [endoplasmic reticulum] + stearidonyl carnitine [cytosol] ⇌ l-carnitine [cytosol] + 6z,9z,12z,15z-octadecatetraenoylcarnitine [endoplasmic reticulum]
   Genes: LOC100755796

26. HMR_2863
   l-carnitine [endoplasmic reticulum] + eicosatetranoyl carnitine [cytosol] ⇌ l-carnitine [cytosol] + 8z,11z,14z,17z-eicosatetraenoylcarnitine [endoplasmic reticulum]
   Genes: LOC100755796

27. HMR_2867
   l-carnitine [endoplasmic reticulum] + clupanodonyl carnitine [cytosol] ⇌ l-carnitine [cytosol] + clupanodonyl carnitine [endoplasmic reticulum]
   Genes: LOC100755796

28. Carnitine O-Acetyltransferase (HMR_2868)
   clupanodonyl coa + l-carnitine ⇌ CoA + clupanodonyl carnitine  (endoplasmic reticulum)
   Genes: Crat

29. HMR_2875
   l-carnitine [endoplasmic reticulum] + 10z,13z,16z,19z-docosatetraenoylcarnitine [cytosol] ⇌ l-carnitine [cytosol] + 10z,13z,16z,19z-docosatetraenoylcarnitine [endoplasmic reticulum]
   Genes: LOC100755796

30. Carnitine O-Acetyltransferase (HMR_2876)
   10z,13z,16z,19z-docosatetraenoyl coenzyme a + l-carnitine ⇌ CoA + 10z,13z,16z,19z-docosatetraenoylcarnitine  (endoplasmic reticulum)
   Genes: Crat

31. HMR 2884 (HMR_2884)
   l-carnitine [cytosol] + gamma-linolenoylcarnitine [endoplasmic reticulum] ⇌ l-carnitine [endoplasmic reticulum] + gamma-linolenyl carnitine [cytosol]
   Genes: LOC100755796

32. Carnitine O-Acetyltransferase (HMR_2862)
   stearidonyl coenzyme a + l-carnitine ⇌ CoA + 6z,9z,12z,15z-octadecatetraenoylcarnitine  (endoplasmic reticulum)
   Genes: Crat

33. Carnitine O-Acetyltransferase (HMR_2864)
   eicosatetranoyl coenzyme a + l-carnitine ⇌ CoA + 8z,11z,14z,17z-eicosatetraenoylcarnitine  (endoplasmic reticulum)
   Genes: Crat

34. Carnitine O-Acetyltransferase (HMR_2886)
   CoA + gamma-linolenoylcarnitine ⇌ l-carnitine + gamma-linolenoyl-coa  (endoplasmic reticulum)
   Genes: Crat

35. HMR 2888 (HMR_2888)
   l-carnitine [cytosol] + O-dihomo-gamma-linolenyl-L-carnitine [endoplasmic reticulum] ⇌ l-carnitine [endoplasmic reticulum] + O-dihomo-gamma-linolenyl-L-carnitine [cytosol]
   Genes: LOC100755796

36. Carnitine O-Acetyltransferase (HMR_2890)
   CoA + O-dihomo-gamma-linolenyl-L-carnitine ⇌ dihomo-gamma-linolenyl coenzyme a + l-carnitine  (endoplasmic reticulum)
   Genes: Crat

37. HMR_2904
   l-carnitine [endoplasmic reticulum] + 10z,13z,16z-docosatrienoylcarnitine [cytosol] ⇌ l-carnitine [cytosol] + 10z,13z,16z-docosatrienoylcarnitine [endoplasmic reticulum]
   Genes: LOC100755796

38. Carnitine O-Acetyltransferase (HMR_2905)
   10z,13z,16z-docosatrienoyl coenzyme a + l-carnitine ⇌ CoA + 10z,13z,16z-docosatrienoylcarnitine  (endoplasmic reticulum)
   Genes: Crat

39. HMR_2910
   l-carnitine [cytosol] + Tetracosanoyl-carnitine [endoplasmic reticulum] ⇌ l-carnitine [endoplasmic reticulum] + Tetracosanoyl-carnitine [cytosol]
   Genes: LOC100755796

40. Carnitine O-Acetyltransferase (HMR_2911)
   CoA + Tetracosanoyl-carnitine ⇌ Lignoceroyl coenzyme A + l-carnitine  (endoplasmic reticulum)
   Genes: Crat

41. HMR_2913
   l-carnitine [endoplasmic reticulum] + nervonyl carnitine; cis-15-tetracosenoyl carnitin 24:1 cis, [cytosol] ⇌ l-carnitine [cytosol] + 15z-tetracosenoylcarnitine [endoplasmic reticulum]
   Genes: LOC100755796

42. HMR_2916
   l-carnitine [cytosol] + hexacosanoylcarnitine [endoplasmic reticulum] ⇌ l-carnitine [endoplasmic reticulum] + hexacosanoyl carnitine [cytosol]
   Genes: LOC100755796

43. Carnitine O-Acetyltransferase (HMR_2914)
   nervonyl coenzyme a + l-carnitine ⇌ CoA + 15z-tetracosenoylcarnitine  (endoplasmic reticulum)
   Genes: Crat

44. Carnitine O-Acetyltransferase (HMR_2917)
   CoA + hexacosanoylcarnitine ⇌ hexacosanoyl coa n c260coa c47h82n7o17p3s + l-carnitine  (endoplasmic reticulum)
   Genes: Crat

45. HMR_2928
   l-carnitine [endoplasmic reticulum] + tetracosapentaenoyl carnitine 6 [cytosol] ⇌ l-carnitine [cytosol] + 6z,9z,12z,15z,18z-tetracosapentaenoylcarnitine [endoplasmic reticulum]
   Genes: LOC100755796

46. Carnitine O-Palmitoyltransferase (HMR_2930)
   l-carnitine + tetracosahexaenoyl coenzyme a ⇌ CoA + 6z,9z,12z,15z,18z,21z-tetracosahexaenoylcarnitine  (cytosol)
   Genes: Cpt1a or Cpt1c or Cpt1b

47. HMR_2931
   l-carnitine [endoplasmic reticulum] + 6z,9z,12z,15z,18z,21z-tetracosahexaenoylcarnitine [cytosol] ⇌ l-carnitine [cytosol] + 6z,9z,12z,15z,18z,21z-tetracosahexaenoylcarnitine [endoplasmic reticulum]
   Genes: LOC100755796

48. Carnitine O-Acetyltransferase (HMR_2932)
   tetracosahexaenoyl coenzyme a + l-carnitine ⇌ CoA + 6z,9z,12z,15z,18z,21z-tetracosahexaenoylcarnitine  (endoplasmic reticulum)
   Genes: Crat

49. carnitine/acyl carnitine translocase, ER (r0995)
   l-carnitine [cytosol] + o acetylcarnitine c9h17no4 [endoplasmic reticulum] ⇌ o acetylcarnitine c9h17no4 [cytosol] + l-carnitine [endoplasmic reticulum]
   Genes: Slc25a20

50. Carnitine O-Acetyltransferase (HMR_2929)
   tetracosapentaenoyl coenzyme a, n-6 + l-carnitine ⇌ CoA + 6z,9z,12z,15z,18z-tetracosapentaenoylcarnitine  (endoplasmic reticulum)
   Genes: Crat

51. carnitine/acyl carnitine translocase, ER (r1004)
   l-carnitine [cytosol] + Malonylcarnitine [endoplasmic reticulum] ⇌ l-carnitine [endoplasmic reticulum] + Malonylcarnitine [cytosol]

52. Utilized transport (r2508)
   hexadecanoate (n-c16:0) [cytosol] + l-carnitine [endoplasmic reticulum] ⇌ l-carnitine [cytosol] + hexadecanoate (n-c16:0) [endoplasmic reticulum]

53. Utilized transport (r2514)
   hexadecenoate (n-c16:1) [cytosol] + l-carnitine [endoplasmic reticulum] ⇌ l-carnitine [cytosol] + hexadecenoate (n-c16:1) [endoplasmic reticulum]

54. Ammonia Er Transport, Diffusion (NH4tr)
   ammonium [endoplasmic reticulum] ⇌ ammonium [cytosol]

55. O2 transport, endoplasmic reticulum (O2ter)
   o2 [cytosol] ⇌ o2 [endoplasmic reticulum]

56. fatty acyl-CoA transport via diffusion (TTCTECOAtr)
   tetracosatetraenoyl coenzyme a [endoplasmic reticulum] ⇌ tetracosatetraenoyl coenzyme a [cytosol]
   Genes: Slc27a1 or Slc27a6 or Slc27a2

57. Free diffusion (r0840)
   alpha-d-ribose 5-phosphate [cytosol] ⇌ alpha-d-ribose 5-phosphate [endoplasmic reticulum]

58. Resistance-Nodulation-Cell Division (RND) TCDB:2.A.65.1.1 (r0960)
   bilirubin cytosol [cytosol] + sodium [cytosol] ⇌ bilirubin cytosol [endoplasmic reticulum] + sodium [endoplasmic reticulum]
   Genes: Cp

59. Postulated transport reaction (r1010)
   n-[(r)-pantothenoyl]-l-cysteinate [cytosol] ⇌ n-[(r)-pantothenoyl]-l-cysteinate [mitochondrion]

60. Utilized transport (r2506)
   phosphate [cytosol] + sodium [cytosol] ⇌ phosphate [endoplasmic reticulum] + sodium [endoplasmic reticulum]

61. Transport of 3-oxo-dihomo-gama-linolenoyl-coa, Endoplasmatic Reticulum (3OXDHGLtr)
   3-oxo-dihomo-gama-linolenoyl-coa [cytosol] ⇌ 3-oxo-dihomo-gama-linolenoyl-coa [endoplasmic reticulum]

62. HMR 9627 (HMR_9627)
   galactosyl glucosyl ceramide [endoplasmic reticulum] ⇌ galactosyl glucosyl ceramide [cytosol]

63. Transport of squalene 2,3-epoxide to the cytosol (SSQ23EPXtrc)
   s squalene 2 3 epoxide c30h50o [endoplasmic reticulum] ⇌ squalene 2,3-epoxide [cytosol]

64. BiGGRxn56
   atp c10h12n5o13p3 [cytosol] + h2o [cytosol] + calcium(2+) [endoplasmic reticulum] ⇌ H+ [cytosol] + phosphate [cytosol] + adp c10h12n5o10p2 [cytosol] + calcium [cytosol]
   Genes: Atp2a2 or Atp2a1 or Atp2c1 or Atp2c2

65. Calcium ATPase, endoplasmic reticulum (CAATPaser)
   atp c10h12n5o13p3 [cytosol] + h2o [cytosol] + 2 calcium [cytosol] → phosphate [cytosol] + adp c10h12n5o10p2 [cytosol] + H+ [endoplasmic reticulum] + 2 calcium(2+) [endoplasmic reticulum]
   Genes: Atp2a3

66. HMR 6385 (HMR_6385)
   udpgalactose [cytosol] + ump c9h11n2o9p [endoplasmic reticulum] → ump c9h11n2o9p [cytosol] + udpgalactose [endoplasmic reticulum]
   Genes: Slc35a2

67. UDPGlcA endoplasmic reticulum transport via UMP antiport (UDPGLCAter)
   ump c9h11n2o9p [cytosol] + udp-d-glucuronate [endoplasmic reticulum] ⇌ udp-d-glucuronate [cytosol] + ump c9h11n2o9p [endoplasmic reticulum]
   Genes: Slc35d1

68. UDP-Glc endoplasmic reticulum transport via CMP antiport (UDPGLCter)
   udpglucose [cytosol] + ump c9h11n2o9p [endoplasmic reticulum] ⇌ ump c9h11n2o9p [cytosol] + udpglucose [endoplasmic reticulum]